# Biosynthesis of secondary metabolites - Corynebacterium appendicis (part 2 of 2)
KEGG pathway capp01110
Organism: Corynebacterium appendicis (Prokaryotes > Bacteria > Actinomycetota > Corynebacterium)
Derived from the reference map by orthology, which does not show that the pathway is active here.

## Further reactions
* Malonyl-CoA <=> Dodecanoyl-[acyl-carrier protein]. Malonyl-CoA + Acetyl-CoA <=> Dodecanoyl-[acyl-carrier protein] (R11671). Catalysed by 3-oxoacyl-[acyl-carrier protein] reductase: fabG2 (CAPP_08135).
* Pyruvate <=> Phosphoenolpyruvate. ATP + Pyruvate <=> ADP + Phosphoenolpyruvate (R00200, EC 2.7.1.40). Catalysed by pyruvate kinase: pyk (CAPP_07645).
* Pyruvate <=> Acetyl-CoA. Pyruvate + CoA + NAD+ <=> Acetyl-CoA + CO2 + NADH + H+ (R00209, EC 1.2.1.104). Catalysed by pyruvate dehydrogenase E1 component: aceE (CAPP_08325); dihydrolipoyl dehydrogenase: lpd; pyruvate dehydrogenase E2 component (dihydrolipoyllysine-residue acetyltransferase): aceF (CAPP_08090).
* Oxaloacetate <=> Phosphoenolpyruvate. GTP + Oxaloacetate <=> GDP + Phosphoenolpyruvate + CO2 (R00431, EC 4.1.1.32). Catalysed by phosphoenolpyruvate carboxykinase (GTP): pckG (CAPP_10475).
* Oxaloacetate <=> Phosphoenolpyruvate. ITP + Oxaloacetate <=> IDP + Phosphoenolpyruvate + CO2 (R00726, EC 4.1.1.32). Catalysed by phosphoenolpyruvate carboxykinase (GTP): pckG.
* L-Tyrosine <=> 3-(4-Hydroxyphenyl)pyruvate. L-Tyrosine + 2-Oxoglutarate <=> 3-(4-Hydroxyphenyl)pyruvate + L-Glutamate (R00734, EC 2.6.1.9). Catalysed by histidinol-phosphate aminotransferase: pat, hisC.
* Isopentenyl diphosphate + Geranyl diphosphate <=> 2-cis,6-trans-Farnesyl diphosphate. Geranyl diphosphate + Isopentenyl diphosphate <=> 2-cis,6-trans-Farnesyl diphosphate + Diphosphate (R08528, EC 2.5.1.68). Catalysed by short-chain Z-isoprenyl diphosphate synthase: uppS (CAPP_03920).
* Dimethylallyl diphosphate <=> tRNA containing 6-isopentenyladenosine. Dimethylallyl diphosphate + tRNA adenine <=> Diphosphate + tRNA containing 6-isopentenyladenosine (R01122, EC 2.5.1.75). Catalysed by tRNA dimethylallyltransferase: miaA (CAPP_07050).
* Dimethylallyl diphosphate <=> 1-Hydroxy-2-methyl-2-butenyl 4-diphosphate. Dimethylallyl diphosphate + 2 Oxidized ferredoxin + H2O <=> 1-Hydroxy-2-methyl-2-butenyl 4-diphosphate + 2 Reduced ferredoxin + 2 H+ (R08210, EC 1.17.7.4). Catalysed by 4-hydroxy-3-methylbut-2-en-1-yl diphosphate reductase: ispH.
* Menaquinone <=> Menaquinol. Menaquinone + H+ + NADH <=> Menaquinol + NAD+ (R02964, EC 1.6.5.2). Catalysed by NAD(P)H dehydrogenase (quinone): pnpB (CAPP_03060).
* 2,3-Dihydroxybenzoate <=> Enterochelin. 6 ATP + 3 2,3-Dihydroxybenzoate + 3 L-Serine <=> Enterochelin + 6 AMP + 6 Diphosphate (R07644, EC 6.3.2.14). Catalysed by enterobactin synthetase component D / holo-[acyl-carrier protein] synthase: npt (CAPP_07230).
* Phylloquinol <=> Phylloquinone. Phylloquinone + NADH + H+ <=> Phylloquinol + NAD+ (R03816, EC 1.6.5.2). Catalysed by NAD(P)H dehydrogenase (quinone): pnpB.
* (S)-2-Acetolactate <=> (R)-Acetoin. (S)-2-Acetolactate <=> (R)-Acetoin + CO2 (R02948, EC 4.1.1.5). Catalysed by acetolactate decarboxylase: alsD (CAPP_02435).
* Diacetyl <=> (S)-Acetoin. Diacetyl + NADH + H+ <=> (S)-Acetoin + NAD+ (R09078, EC 1.1.1.304). Catalysed by meso-butanediol dehydrogenase / (S,S)-butanediol dehydrogenase / diacetyl reductase: fabG1 (CAPP_05500).
* L-Valine <=> 3-Methyl-2-oxobutanoic acid. L-Valine + Pyruvate <=> 3-Methyl-2-oxobutanoic acid + L-Alanine (R01215, EC 2.6.1.66). Catalysed by alanine-synthesizing transaminase: alaA (CAPP_10395).
* 2-Oxoglutarate <=> Succinyl-CoA. 2-Oxoglutarate + CoA + NAD+ <=> Succinyl-CoA + CO2 + NADH + H+ (R08549, EC 1.2.1.105). Catalysed by dihydrolipoyl dehydrogenase: lpd; multifunctional 2-oxoglutarate metabolism enzyme: odhA (CAPP_04530).
* L-Glutamate <=> L-Glutamyl 5-phosphate. ATP + L-Glutamate <=> ADP + L-Glutamyl 5-phosphate (R00239, EC 2.7.2.11). Catalysed by glutamate 5-kinase: proB (CAPP_08825).
* L-Glutamate <=> N-Acetyl-L-glutamate. Acetyl-CoA + L-Glutamate <=> CoA + N-Acetyl-L-glutamate (R00259, EC 2.3.1.1). Catalysed by glutamate N-acetyltransferase / amino-acid N-acetyltransferase: argJ (CAPP_05665); N-acetylglutamate synthase: CAPP_10040.
* N-Acetyl-L-glutamate <=> N-Acetyl-L-glutamate 5-phosphate. ATP + N-Acetyl-L-glutamate <=> ADP + N-Acetyl-L-glutamate 5-phosphate (R02649, EC 2.7.2.8). Catalysed by acetylglutamate kinase: argB (CAPP_05670).
* Uroporphyrinogen I <=> Coproporphyrinogen I. Uroporphyrinogen I <=> Coproporphyrinogen I + 4 CO2 (R04972, EC 4.1.1.37). Catalysed by uroporphyrinogen decarboxylase: hemE.
* Coproporphyrinogen III <=> Coproporphyrin III. Coproporphyrinogen III + 3 Oxygen <=> Coproporphyrin III + 3 Hydrogen peroxide (R04178, EC 1.3.3.15). Catalysed by protoporphyrinogen/coproporphyrinogen III oxidase: hemY.
* Protoporphyrin <=> Magnesium protoporphyrin. ATP + Protoporphyrin + Magnesium cation + H2O <=> ADP + Orthophosphate + Magnesium protoporphyrin + 2 H+ (R03877, EC 6.6.1.1). Catalysed by magnesium chelatase subunit I: CAPP_04235.
* Heme <=> Heme O. Heme + H2O + trans,trans-Farnesyl diphosphate <=> Heme O + Diphosphate (R07411, EC 2.5.1.141). Catalysed by heme o synthase: ctaB (CAPP_06250).
* Heme O <=> Heme A. Heme O + H2O + 2 Acceptor <=> Heme A + 2 Reduced acceptor (R07412, EC 1.17.99.9). Catalysed by heme a synthase: ctaA (CAPP_06240).
* 3-Phospho-D-glycerate <=> 3-Phospho-D-glyceroyl phosphate. ATP + 3-Phospho-D-glycerate <=> ADP + 3-Phospho-D-glyceroyl phosphate (R01512, EC 2.7.2.3). Catalysed by phosphoglycerate kinase: pgk (CAPP_06315).
* 3-Phospho-D-glycerate <=> 3-Phosphonooxypyruvate. 3-Phospho-D-glycerate + NAD+ <=> 3-Phosphonooxypyruvate + NADH + H+ (R01513, EC 1.1.1.95). Catalysed by D-3-phosphoglycerate dehydrogenase / 2-oxoglutarate reductase: serA (CAPP_05210).
* L-Serine <=> Pyruvate. L-Serine <=> Pyruvate + Ammonia (R00220, EC 4.3.1.17, 4.3.1.19). Catalysed by L-serine dehydratase: tdcG (CAPP_06630); threonine dehydratase: ilvA (CAPP_07775).
* L-Serine <=> O-Phospho-L-serine. O-Phospho-L-serine + H2O <=> L-Serine + Orthophosphate (R00582, EC 3.1.3.3). Catalysed by phosphoserine phosphatase: serB3 (CAPP_09310).
* O-Phospho-L-serine <=> 3-Phosphonooxypyruvate. O-Phospho-L-serine + 2-Oxoglutarate <=> 3-Phosphonooxypyruvate + L-Glutamate (R04173, EC 2.6.1.52). Catalysed by phosphoserine aminotransferase: serC (CAPP_03145).
* L-Cystathionine <=> L-Homocysteine. L-Cystathionine + H2O <=> L-Homocysteine + Ammonia + Pyruvate (R01286, EC 4.4.1.13). Catalysed by cysteine-S-conjugate beta-lyase: patB (CAPP_08585).
* 2-(2'-Methylthio)ethylmalic acid <=> 3-(2'-Methylthio)ethylmalic acid (R08620, EC 4.2.1.170). Catalysed by 3-isopropylmalate/(R)-2-methylmalate dehydratase large subunit: leuC.
* 2-Oxo-5-methylthiopentanoic acid <=> Homomethionine. 2-Oxo-5-methylthiopentanoic acid + L-Amino acid <=> Homomethionine + 2-Oxo acid (R08622, EC 2.6.1.-). Catalysed by branched-chain amino acid aminotransferase: ilvE.
* L-Homocysteine <=> L-Methionine. 5-Methyltetrahydropteroyltri-L-glutamate + L-Homocysteine <=> Tetrahydropteroyltri-L-glutamate + L-Methionine (R04405, EC 2.1.1.14). Catalysed by 5-methyltetrahydropteroyltriglutamate--homocysteine methyltransferase: metE (CAPP_00155).
* D-Glycerate <=> 2-Phospho-D-glycerate. D-Glycerate + ATP <=> 2-Phospho-D-glycerate + ADP (R08572, EC 2.7.1.165). Catalysed by glycerate 2-kinase: garK (CAPP_07590).
* 2-Phospho-D-glycerate <=> Phosphoenolpyruvate. 2-Phospho-D-glycerate <=> Phosphoenolpyruvate + H2O (R00658, EC 4.2.1.11). Catalysed by enolase 1/2/3: eno (CAPP_08395).
* 2-Phospho-D-glycerate <=> 3-Phospho-D-glycerate (R01518, EC 5.4.2.11). Catalysed by 2,3-bisphosphoglycerate-dependent phosphoglycerate mutase: gpmA (CAPP_01090).
* Ammonia <=> L-Glutamine. L-Glutamine + H2O <=> L-Glutamate + Ammonia (R00256, EC 3.5.1.2, 6.3.5.5). Catalysed by carbamoyl-phosphate synthase large subunit: carB2; carbamoyl-phosphate synthase small subunit: carA1; phosphoribosylformylglycinamidine synthase subunit PurQ / glutaminase: purQ (CAPP_09625).
* L-Proline <=> (S)-1-Pyrroline-5-carboxylate. L-Proline + NAD+ <=> (S)-1-Pyrroline-5-carboxylate + NADH + H+ (R01248, EC 1.5.1.2). Catalysed by pyrroline-5-carboxylate reductase: proC (CAPP_01120).
* L-Proline <=> (S)-1-Pyrroline-5-carboxylate. L-Proline + NADP+ <=> (S)-1-Pyrroline-5-carboxylate + NADPH + H+ (R01251, EC 1.5.1.2). Catalysed by pyrroline-5-carboxylate reductase: proC.
* ATP + Glycerol <=> ADP + sn-Glycerol 3-phosphate (R00847, EC 2.7.1.30). Catalysed by glycerol kinase: glpK (CAPP_10650).
* Links sn-Glycerol 3-phosphate and Glycerol. sn-Glycerol 3-phosphate + H2O <=> Glycerol + Orthophosphate (R00841, EC 3.1.3.21). Catalysed by glycerol-1-phosphatase: yutF (CAPP_05720).
* Links Glycerol and Glycerone. Glycerol + NAD+ <=> Glycerone + NADH + H+ (R01034, EC 1.1.1.6). Catalysed by glycerol dehydrogenase: gldA (CAPP_04865).
* Phosphatidate <=> CDP-diacylglycerol. CTP + Phosphatidate <=> Diphosphate + CDP-diacylglycerol (R01799, EC 2.7.7.41). Catalysed by phosphatidate cytidylyltransferase: cdsA (CAPP_07405).
* Phosphatidate <=> 1-Acyl-sn-glycerol 3-phosphate. Phosphatidate + CoA <=> 1-Acyl-sn-glycerol 3-phosphate + Acyl-CoA (R02241, EC 2.3.1.51). Catalysed by 1-acyl-sn-glycerol-3-phosphate acyltransferase: CAPP_07995.
* Links Triacylglycerol and 1,2-Diacyl-sn-glycerol. Triacylglycerol + CoA <=> 1,2-Diacyl-sn-glycerol + Acyl-CoA (R02251, EC 2.3.1.20). Catalysed by diacylglycerol O-acyltransferase / trehalose O-mycolyltransferase / mycolyltransferase Ag85: fbpA3 (CAPP_10550).
* Links 1,2-Diacyl-sn-glycerol and Sulfoquinovosyldiacylglycerol. UDP-6-sulfoquinovose + 1,2-Diacyl-sn-glycerol <=> Sulfoquinovosyldiacylglycerol + UDP (R06867). Catalysed by sulfoquinovosyltransferase: mgtA2 (CAPP_03665).
* ADP <=> ATP. ATP + NDP <=> ADP + Nucleoside triphosphate (R00331, EC 2.7.4.6). Catalysed by nucleoside-diphosphate kinase: ndk (CAPP_08875).
* L-Glutamate 5-semialdehyde <=> L-Glutamyl 5-phosphate. L-Glutamate 5-semialdehyde + Orthophosphate + NADP+ <=> L-Glutamyl 5-phosphate + NADPH + H+ (R03313, EC 1.2.1.41). Catalysed by glutamate-5-semialdehyde dehydrogenase: proA (CAPP_08730).
* N-Acetyl-L-glutamate 5-semialdehyde <=> N-Acetyl-L-glutamate 5-phosphate. N-Acetyl-L-glutamate 5-semialdehyde + Orthophosphate + NADP+ <=> N-Acetyl-L-glutamate 5-phosphate + NADPH + H+ (R03443, EC 1.2.1.38). Catalysed by N-acetyl-gamma-glutamyl-phosphate reductase: argC (CAPP_05660).
* sn-Glycerol 3-phosphate <=> Glycerone phosphate. sn-Glycerol 3-phosphate + NAD+ <=> Glycerone phosphate + NADH + H+ (R00842, EC 1.1.1.94). Catalysed by glycerol-3-phosphate dehydrogenase (NAD(P)+): gpsA (CAPP_05340).
* sn-Glycerol 3-phosphate <=> Glycerone phosphate. sn-Glycerol 3-phosphate + NADP+ <=> Glycerone phosphate + NADPH + H+ (R00844, EC 1.1.1.94). Catalysed by glycerol-3-phosphate dehydrogenase (NAD(P)+): gpsA.
* D-Ribulose 5-phosphate <=> D-Xylulose 5-phosphate (R01529, EC 5.1.3.1). Catalysed by ribulose-phosphate 3-epimerase: rpe (CAPP_06370).
* 2-Polyprenyl-6-methoxy-1,4-benzoquinone <=> 2-Polyprenyl-3-methyl-6-methoxy-1,4-benzoquinone. 2-Polyprenyl-6-methoxy-1,4-benzoquinone + S-Adenosyl-L-methionine <=> 2-Polyprenyl-3-methyl-6-methoxy-1,4-benzoquinone + S-Adenosyl-L-homocysteine (R08774). Catalysed by demethylmenaquinone methyltransferase / 2-methoxy-6-polyprenyl-1,4-benzoquinol methylase: ubiE.
* D-Fructose 6-phosphate <=> D-Fructose 1,6-bisphosphate. ATP + D-Fructose 6-phosphate <=> ADP + D-Fructose 1,6-bisphosphate (R00756, EC 2.7.1.11). Catalysed by ATP-dependent phosphofructokinase / diphosphate-dependent phosphofructokinase: pfkA (CAPP_05090).
* D-Fructose 1,6-bisphosphate <=> Glycerone phosphate + D-Glyceraldehyde 3-phosphate (R01068, EC 4.1.2.13). Catalysed by fructose-bisphosphate aldolase, class I: fda (CAPP_04070); fructose-bisphosphate aldolase, class II: fba (CAPP_10165).
* D-Glyceraldehyde 3-phosphate <=> Glycerone phosphate (R01015, EC 5.3.1.1). Catalysed by triosephosphate isomerase (TIM): tpiA (CAPP_06310).
* D-Glyceraldehyde 3-phosphate <=> 3-Phospho-D-glyceroyl phosphate. D-Glyceraldehyde 3-phosphate + Orthophosphate + NAD+ <=> 3-Phospho-D-glyceroyl phosphate + NADH + H+ (R01061, EC 1.2.1.12, 1.2.1.59). Catalysed by glyceraldehyde 3-phosphate dehydrogenase (phosphorylating): gapA (CAPP_03655), gap (CAPP_06320); glyceraldehyde-3-phosphate dehydrogenase (NAD(P)+) (phosphorylating): CAPP_04065.
* D-Glyceraldehyde 3-phosphate <=> 3-Phospho-D-glyceroyl phosphate. D-Glyceraldehyde 3-phosphate + Orthophosphate + NADP+ <=> 3-Phospho-D-glyceroyl phosphate + NADPH + H+ (R01063, EC 1.2.1.59). Catalysed by glyceraldehyde-3-phosphate dehydrogenase (NAD(P)+) (phosphorylating): CAPP_04065.
* D-Glyceraldehyde 3-phosphate + D-Fructose 6-phosphate <=> D-Erythrose 4-phosphate + D-Xylulose 5-phosphate. D-Fructose 6-phosphate + D-Glyceraldehyde 3-phosphate <=> D-Erythrose 4-phosphate + D-Xylulose 5-phosphate (R01067, EC 2.2.1.1). Catalysed by transketolase: tkt (CAPP_06265).
* D-Glyceraldehyde 3-phosphate + Sedoheptulose 7-phosphate <=> D-Xylulose 5-phosphate + D-Ribose 5-phosphate. Sedoheptulose 7-phosphate + D-Glyceraldehyde 3-phosphate <=> D-Ribose 5-phosphate + D-Xylulose 5-phosphate (R01641, EC 2.2.1.1). Catalysed by transketolase: tkt.
* D-Ribose 5-phosphate <=> 5-Phospho-alpha-D-ribose 1-diphosphate. ATP + D-Ribose 5-phosphate <=> AMP + 5-Phospho-alpha-D-ribose 1-diphosphate (R01049, EC 2.7.6.1). Catalysed by ribose-phosphate pyrophosphokinase: prs (CAPP_03815).
* D-Ribose 5-phosphate <=> D-Ribulose 5-phosphate (R01056, EC 5.3.1.6). Catalysed by ribose 5-phosphate isomerase B: rpiB (CAPP_09050).
* D-Glyceraldehyde 3-phosphate + Sedoheptulose 7-phosphate <=> D-Erythrose 4-phosphate + D-Fructose 6-phosphate. Sedoheptulose 7-phosphate + D-Glyceraldehyde 3-phosphate <=> D-Erythrose 4-phosphate + D-Fructose 6-phosphate (R08575, EC 2.2.1.2). Catalysed by transaldolase: tal (CAPP_06270).
* D-Fructose 6-phosphate <=> D-Fructose 1,6-bisphosphate. D-Fructose 1,6-bisphosphate + H2O <=> D-Fructose 6-phosphate + Orthophosphate (R00762, EC 3.1.3.11). Catalysed by fructose-1,6-bisphosphatase II: glpX (CAPP_03970).
* D-Fructose 6-phosphate <=> D-Fructose 1,6-bisphosphate. Diphosphate + D-Fructose 6-phosphate <=> Orthophosphate + D-Fructose 1,6-bisphosphate (R00764, EC 2.7.1.90). Catalysed by ATP-dependent phosphofructokinase / diphosphate-dependent phosphofructokinase: pfkA.
* 2-Oxoadipate <=> Glutaryl-CoA. 2-Oxoadipate + CoA + NAD+ <=> Glutaryl-CoA + CO2 + NADH + H+ (R01933, EC 1.2.1.-). Catalysed by dihydrolipoyl dehydrogenase: lpd.
* Glutaryl-CoA <=> Crotonoyl-CoA. Glutaryl-CoA + Electron-transferring flavoprotein <=> Crotonoyl-CoA + Reduced electron-transferring flavoprotein + CO2 (R02488, EC 1.3.8.6). Catalysed by glutaryl-CoA dehydrogenase: mmgC (CAPP_08890), acdA (CAPP_08895).
* Indole <=> L-Tryptophan. L-Serine + Indole <=> L-Tryptophan + H2O (R00674, EC 4.2.1.20). Catalysed by tryptophan synthase alpha chain: trpA; tryptophan synthase beta chain: trpB.
* Propanoyl-CoA <=> (S)-Methylmalonyl-CoA. ATP + Propanoyl-CoA + HCO3- <=> ADP + Orthophosphate + (S)-Methylmalonyl-CoA (R01859, EC 6.4.1.3). Catalysed by acetyl-CoA/propionyl-CoA/long-chain acyl-CoA carboxylase, biotin carboxylase, biotin carboxyl carrier protein: accC; propionyl-CoA/long-chain acyl-CoA carboxylase carboxyl transferase subunit: accD1 (CAPP_02265); acyl-CoA carboxylase epsilon subunit: CAPP_02260.
* Prephenate <=> 3-(4-Hydroxyphenyl)pyruvate. Prephenate + NAD+ <=> 3-(4-Hydroxyphenyl)pyruvate + CO2 + NADH + H+ (R01728, EC 1.3.1.12). Catalysed by prephenate dehydrogenase: CAPP_00500.
* Isocitrate <=> Oxalosuccinate. Isocitrate + NADP+ <=> Oxalosuccinate + NADPH + H+ (R01899, EC 1.1.1.42). Catalysed by isocitrate dehydrogenase: icd (CAPP_02085).
* Oxalosuccinate <=> 2-Oxoglutarate. Oxalosuccinate <=> 2-Oxoglutarate + CO2 (R00268, EC 1.1.1.42). Catalysed by isocitrate dehydrogenase: icd.
* (S)-Malate <=> Oxaloacetate. (S)-Malate + Quinone <=> Oxaloacetate + Hydroquinone (R00361, EC 1.1.5.4). Catalysed by malate dehydrogenase (quinone): mqo (CAPP_07340).
* (S)-Malate <=> Fumarate. (S)-Malate <=> Fumarate + H2O (R01082, EC 4.2.1.2). Catalysed by fumarate hydratase, class II: fumC (CAPP_03965).
* D-Glucose 1-phosphate <=> alpha-D-Glucose 6-phosphate (R00959, EC 5.4.2.2). Catalysed by phosphoglucomutase: pgm (CAPP_09375).
* alpha-D-Glucose 6-phosphate <=> beta-D-Glucose 6-phosphate (R02739, EC 5.3.1.9). Catalysed by glucose-6-phosphate isomerase: pgi (CAPP_03390).
* beta-D-Glucose 6-phosphate <=> D-Glucono-1,5-lactone 6-phosphate. beta-D-Glucose 6-phosphate + NADP+ <=> D-Glucono-1,5-lactone 6-phosphate + NADPH + H+ (R02736, EC 1.1.1.363, 1.1.1.49). Catalysed by glucose-6-phosphate 1-dehydrogenase: zwf (CAPP_06275).
* D-Glucono-1,5-lactone 6-phosphate <=> 6-Phospho-D-gluconate. D-Glucono-1,5-lactone 6-phosphate + H2O <=> 6-Phospho-D-gluconate (R02035, EC 3.1.1.31). Catalysed by 6-phosphogluconolactonase: pgl (CAPP_06285).
* 6-Phospho-D-gluconate <=> D-Ribulose 5-phosphate. 6-Phospho-D-gluconate + NADP+ <=> D-Ribulose 5-phosphate + CO2 + NADPH + H+ (R01528, EC 1.1.1.44). Catalysed by 6-phosphogluconate dehydrogenase: gndA (CAPP_05870).
* 6-Phospho-D-gluconate <=> D-Ribulose 5-phosphate. 6-Phospho-D-gluconate + NAD+ <=> D-Ribulose 5-phosphate + CO2 + NADH + H+ (R10221, EC 1.1.1.343). Catalysed by 6-phosphogluconate dehydrogenase: gndA.
* beta-D-Glucose 6-phosphate <=> D-Glucono-1,5-lactone 6-phosphate. beta-D-Glucose 6-phosphate + NAD+ <=> D-Glucono-1,5-lactone 6-phosphate + NADH + H+ (R10907, EC 1.1.1.363). Catalysed by glucose-6-phosphate 1-dehydrogenase: zwf.
* alpha-D-Glucose 6-phosphate <=> beta-D-Fructose 6-phosphate (R02740, EC 5.3.1.9). Catalysed by glucose-6-phosphate isomerase: pgi.
* alpha-D-Glucose 6-phosphate <=> D-Fructose 6-phosphate (R13199, EC 5.3.1.9). Catalysed by glucose-6-phosphate isomerase: pgi.
* D-Glucose 1-phosphate <=> D-Glucose 6-phosphate (R08639, EC 5.4.2.2). Catalysed by phosphoglucomutase: pgm.
* D-Glucose 6-phosphate <=> D-Glucose. ATP + D-Glucose <=> ADP + D-Glucose 6-phosphate (R00299, EC 2.7.1.2). Catalysed by glucokinase: glkA (CAPP_08000).
* D-Glucose 6-phosphate <=> D-Fructose 6-phosphate (R00771, EC 5.3.1.9). Catalysed by glucose-6-phosphate isomerase: pgi.
* 1D-myo-Inositol 3-phosphate <=> myo-Inositol. 1D-myo-Inositol 3-phosphate + H2O <=> myo-Inositol + Orthophosphate (R01187, EC 3.1.3.25). Catalysed by myo-inositol-1(or 4)-monophosphatase: impA (CAPP_07675).
* Starch <=> D-Glucose 1-phosphate. Starch + Orthophosphate <=> Amylose + D-Glucose 1-phosphate (R02111, EC 2.4.1.1). Catalysed by glycogen phosphorylase: malP (CAPP_07610); 4-alpha-glucanotransferase: malQ (CAPP_08555).
* Starch <=> Maltose + Dextrin. Starch <=> Dextrin + Maltose (R02112, EC 3.2.1.1). Catalysed by maltose alpha-D-glucosyltransferase / alpha-amylase: treS (CAPP_08590).
* Maltodextrin <=> Maltose. Maltodextrin + H2O <=> Maltose (R11262, EC 3.2.1.1). Catalysed by maltose alpha-D-glucosyltransferase / alpha-amylase: treS.
* L-Homoserine <=> O-Succinyl-L-homoserine. Succinyl-CoA + L-Homoserine <=> CoA + O-Succinyl-L-homoserine (R01777, EC 2.3.1.46). Catalysed by homoserine O-acetyltransferase/O-succinyltransferase: metX (CAPP_02070).
* O-Succinyl-L-homoserine <=> Succinate + L-Cystathionine. O-Succinyl-L-homoserine + L-Cysteine <=> L-Cystathionine + Succinate (R03260, EC 2.5.1.48). Catalysed by cystathionine gamma-synthase: metB (CAPP_09065).
* Succinate <=> Fumarate. Quinone + Succinate <=> Hydroquinone + Fumarate (R02164, EC 1.3.5.1). Catalysed by succinate dehydrogenase flavoprotein subunit: frdA (CAPP_01015); succinate dehydrogenase iron-sulfur subunit: frdB (CAPP_01020); succinate dehydrogenase cytochrome b subunit: CAPP_01010.
* L-Threonine <=> 2-Oxobutanoate. L-Threonine <=> 2-Oxobutanoate + Ammonia (R00996, EC 4.3.1.19). Catalysed by threonine dehydratase: ilvA.
* Fe-coproporphyrin III <=> Coproporphyrin III. Fe-coproporphyrin III + 2 H+ <=> Coproporphyrin III + Fe2+ (R11329, EC 4.99.1.9). Catalysed by protoporphyrin/coproporphyrin ferrochelatase: hemH.
* Aminofructose 6-phosphate <=> Iminoerythrose 4-phosphate. Aminofructose 6-phosphate + D-Ribose 5-phosphate <=> Iminoerythrose 4-phosphate + Sedoheptulose 7-phosphate (R06590, EC 2.2.1.1). Catalysed by transketolase: tkt.
* AMP <=> ADP. ATP + AMP <=> 2 ADP (R00127, EC 2.7.4.3). Catalysed by adenylate kinase: adk (CAPP_01735).
* IMP <=> 1-(5'-Phosphoribosyl)-5-formamido-4-imidazolecarboxamide. IMP + H2O <=> 1-(5'-Phosphoribosyl)-5-formamido-4-imidazolecarboxamide (R01127, EC 3.5.4.10). Catalysed by phosphoribosylaminoimidazolecarboxamide formyltransferase / IMP cyclohydrolase: purH (CAPP_03430).
* IMP <=> Xanthosine 5'-phosphate. IMP + NAD+ + H2O <=> Xanthosine 5'-phosphate + NADH + H+ (R01130, EC 1.1.1.205). Catalysed by IMP dehydrogenase: guaB (CAPP_01935), CAPP_01940.
* Xanthosine 5'-phosphate <=> Xanthine. Xanthosine 5'-phosphate + Diphosphate <=> Xanthine + 5-Phospho-alpha-D-ribose 1-diphosphate (R02142, EC 2.4.2.8). Catalysed by hypoxanthine phosphoribosyltransferase: hpt (CAPP_09890).
* Xanthosine 5'-phosphate <=> Xanthosine. Xanthosine 5'-phosphate + H2O <=> Xanthosine + Orthophosphate (R02719, EC 3.1.3.5). Catalysed by 5'-nucleotidase: yhcR (CAPP_04350); 5'-nucleotidase: nagD (CAPP_01615).
* Xanthosine <=> Xanthine. Xanthosine + H2O <=> Xanthine + D-Ribose (R02143, EC 3.2.2.1). Catalysed by purine nucleosidase: rihA1 (CAPP_04565).
* L-Asparagine <=> L-Aspartate. L-Asparagine + H2O <=> L-Aspartate + Ammonia (R00485, EC 3.5.1.1). Catalysed by L-asparaginase: ansA (CAPP_07835).
* Sulfate <=> Adenylyl sulfate. ATP + Sulfate <=> Diphosphate + Adenylyl sulfate (R00529, EC 2.7.7.4). Catalysed by sulfate adenylyltransferase subunit 1: cysNC (CAPP_10325); sulfate adenylyltransferase subunit 2: cysD (CAPP_10330).
* L-Asparagine <=> L-Aspartate. ATP + L-Aspartate + L-Glutamine + H2O <=> AMP + Diphosphate + L-Asparagine + L-Glutamate (R00578, EC 6.3.5.4). Catalysed by asparagine synthase (glutamine-hydrolysing): asnB (CAPP_08050).
* (S)-Lactate <=> Pyruvate. (S)-Lactate + NAD+ <=> Pyruvate + NADH + H+ (R00703, EC 1.1.1.27). Catalysed by L-lactate dehydrogenase: ldhA (CAPP_01620).
* Ethanol <=> Acetaldehyde. Ethanol + NAD+ <=> Acetaldehyde + NADH + H+ (R00754, EC 1.1.1.1). Catalysed by alcohol dehydrogenase, propanol-preferring: adh2 (CAPP_10200).
* 5-Phosphoribosylamine <=> 5-Phospho-alpha-D-ribose 1-diphosphate. 5-Phosphoribosylamine + Diphosphate + L-Glutamate <=> L-Glutamine + 5-Phospho-alpha-D-ribose 1-diphosphate + H2O (R01072, EC 2.4.2.14). Catalysed by amidophosphoribosyltransferase: purF (CAPP_09605).
* L-Leucine <=> 4-Methyl-2-oxopentanoate. L-Leucine + 2-Oxoglutarate <=> 4-Methyl-2-oxopentanoate + L-Glutamate (R01090, EC 2.6.1.42). Catalysed by branched-chain amino acid aminotransferase: ilvE.
* Butanoyl-CoA <=> Crotonoyl-CoA. Butanoyl-CoA + FAD <=> FADH2 + Crotonoyl-CoA (R01175, EC 1.3.3.6). Catalysed by acyl-CoA oxidase: CAPP_08125.
* alpha-D-Glucose <=> beta-D-Glucose (R01602, EC 5.1.3.3). Catalysed by aldose 1-epimerase: galM (CAPP_01210).
* beta-D-Glucose <=> beta-D-Glucose 6-phosphate. ATP + beta-D-Glucose <=> ADP + beta-D-Glucose 6-phosphate (R01600, EC 2.7.1.2). Catalysed by glucokinase: glkA.
* beta-D-Glucose <=> beta-D-Glucose 6-phosphate. Polyphosphate + beta-D-Glucose <=> Polyphosphate + beta-D-Glucose 6-phosphate (R02187, EC 2.7.1.63). Catalysed by polyphosphate glucokinase: ppgK (CAPP_06905).
* Apo-[acyl-carrier protein] <=> Acyl-carrier protein. CoA + Apo-[acyl-carrier protein] <=> Adenosine 3',5'-bisphosphate + Acyl-carrier protein (R01625, EC 2.7.8.7). Catalysed by enterobactin synthetase component D / holo-[acyl-carrier protein] synthase: npt.
* alpha-D-Glucose <=> alpha-D-Glucose 6-phosphate. ATP + alpha-D-Glucose <=> ADP + alpha-D-Glucose 6-phosphate (R01786, EC 2.7.1.2). Catalysed by glucokinase: glkA.
* alpha-D-Glucose <=> alpha-D-Glucose 6-phosphate. Polyphosphate + alpha-D-Glucose <=> Polyphosphate + alpha-D-Glucose 6-phosphate (R02189, EC 2.7.1.63). Catalysed by polyphosphate glucokinase: ppgK.
* N-Acetylornithine <=> N-Acetyl-L-glutamate 5-semialdehyde. N-Acetylornithine + 2-Oxoglutarate <=> N-Acetyl-L-glutamate 5-semialdehyde + L-Glutamate (R02283, EC 2.6.1.11). Catalysed by acetylornithine/N-succinyldiaminopimelate aminotransferase: argD (CAPP_05675).
* (R,R)-Butane-2,3-diol <=> (R)-Acetoin. (R,R)-Butane-2,3-diol + NAD+ <=> (R)-Acetoin + NADH + H+ (R02946, EC 1.1.1.4). Catalysed by (R,R)-butanediol dehydrogenase / meso-butanediol dehydrogenase / diacetyl reductase: gutB (CAPP_02805).
* (S,S)-Butane-2,3-diol <=> (S)-Acetoin. (S,S)-Butane-2,3-diol + NAD+ <=> (S)-Acetoin + NADH + H+ (R03707, EC 1.1.1.76). Catalysed by meso-butanediol dehydrogenase / (S,S)-butanediol dehydrogenase / diacetyl reductase: fabG1.
* 5-Phosphoribosylamine <=> 5'-Phosphoribosylglycinamide. ATP + 5-Phosphoribosylamine + Glycine <=> ADP + Orthophosphate + 5'-Phosphoribosylglycinamide (R04144, EC 6.3.4.13). Catalysed by phosphoribosylamine---glycine ligase: purD (CAPP_09670).
* 5'-Phosphoribosylglycinamide <=> 5'-Phosphoribosyl-N-formylglycinamide. 10-Formyltetrahydrofolate + 5'-Phosphoribosylglycinamide <=> Tetrahydrofolate + 5'-Phosphoribosyl-N-formylglycinamide (R04325, EC 2.1.2.2). Catalysed by phosphoribosylglycinamide formyltransferase 1: purN (CAPP_03425).
* 5'-Phosphoribosyl-N-formylglycinamide <=> 2-(Formamido)-N1-(5'-phosphoribosyl)acetamidine. ATP + 5'-Phosphoribosyl-N-formylglycinamide + L-Glutamine + H2O <=> ADP + Orthophosphate + 2-(Formamido)-N1-(5'-phosphoribosyl)acetamidine + L-Glutamate (R04463, EC 6.3.5.3). Catalysed by phosphoribosylformylglycinamidine synthase subunit PurS: CAPP_09630; phosphoribosylformylglycinamidine synthase subunit PurQ / glutaminase: purQ; phosphoribosylformylglycinamidine synthase subunit PurL: purL (CAPP_09620).
* 2-(Formamido)-N1-(5'-phosphoribosyl)acetamidine <=> Aminoimidazole ribotide. ATP + 2-(Formamido)-N1-(5'-phosphoribosyl)acetamidine <=> ADP + Orthophosphate + Aminoimidazole ribotide (R04208, EC 6.3.3.1). Catalysed by phosphoribosylformylglycinamidine cyclo-ligase: purM (CAPP_09600).
* Aminoimidazole ribotide <=> 5-Carboxyamino-1-(5-phospho-D-ribosyl)imidazole. ATP + Aminoimidazole ribotide + HCO3- <=> ADP + Orthophosphate + 5-Carboxyamino-1-(5-phospho-D-ribosyl)imidazole (R07404, EC 6.3.4.18). Catalysed by 5-(carboxyamino)imidazole ribonucleotide synthase: purK (CAPP_02440).
* 5-Carboxyamino-1-(5-phospho-D-ribosyl)imidazole <=> 1-(5-Phospho-D-ribosyl)-5-amino-4-imidazolecarboxylate (R07405, EC 5.4.99.18). Catalysed by 5-(carboxyamino)imidazole ribonucleotide mutase: purE (CAPP_02445).
* 1-(5-Phospho-D-ribosyl)-5-amino-4-imidazolecarboxylate <=> 1-(5'-Phosphoribosyl)-5-amino-4-(N-succinocarboxamide)-imidazole. ATP + 1-(5-Phospho-D-ribosyl)-5-amino-4-imidazolecarboxylate + L-Aspartate <=> ADP + Orthophosphate + 1-(5'-Phosphoribosyl)-5-amino-4-(N-succinocarboxamide)-imidazole (R04591, EC 6.3.2.6). Catalysed by phosphoribosylaminoimidazole-succinocarboxamide synthase: purC (CAPP_09660).
* 1-(5'-Phosphoribosyl)-5-amino-4-(N-succinocarboxamide)-imidazole <=> 1-(5'-Phosphoribosyl)-5-amino-4-imidazolecarboxamide. 1-(5'-Phosphoribosyl)-5-amino-4-(N-succinocarboxamide)-imidazole <=> Fumarate + 1-(5'-Phosphoribosyl)-5-amino-4-imidazolecarboxamide (R04559, EC 4.3.2.2). Catalysed by adenylosuccinate lyase: purB (CAPP_09665).
* 1-(5'-Phosphoribosyl)-5-amino-4-imidazolecarboxamide <=> 1-(5'-Phosphoribosyl)-5-formamido-4-imidazolecarboxamide. 10-Formyltetrahydrofolate + 1-(5'-Phosphoribosyl)-5-amino-4-imidazolecarboxamide <=> Tetrahydrofolate + 1-(5'-Phosphoribosyl)-5-formamido-4-imidazolecarboxamide (R04560, EC 2.1.2.3). Catalysed by phosphoribosylaminoimidazolecarboxamide formyltransferase / IMP cyclohydrolase: purH.
* 2-Octaprenyl-6-methoxy-1,4-benzoquinone <=> 2-Octaprenyl-3-methyl-6-methoxy-1,4-benzoquinone. 2-Octaprenyl-6-methoxy-1,4-benzoquinone + S-Adenosyl-L-methionine <=> 2-Octaprenyl-3-methyl-6-methoxy-1,4-benzoquinone + S-Adenosyl-L-homocysteine (R04990). Catalysed by demethylmenaquinone methyltransferase / 2-methoxy-6-polyprenyl-1,4-benzoquinol methylase: ubiE.
* meso-2,3-Butanediol <=> (S)-Acetoin. meso-2,3-Butanediol + NAD+ <=> (S)-Acetoin + NADH + H+ (R10504, EC 1.1.1.-). Catalysed by (R,R)-butanediol dehydrogenase / meso-butanediol dehydrogenase / diacetyl reductase: gutB.
* meso-2,3-Butanediol <=> (R)-Acetoin. meso-2,3-Butanediol + NAD+ <=> (R)-Acetoin + NADH + H+ (R10505, EC 1.1.1.-). Catalysed by meso-butanediol dehydrogenase / (S,S)-butanediol dehydrogenase / diacetyl reductase: fabG1.
* Very-long-chain acyl-CoA <=> Very-long-chain alpha-carboxyacyl-CoA. ATP + Very-long-chain acyl-CoA + HCO3- <=> ADP + Orthophosphate + Very-long-chain alpha-carboxyacyl-CoA (R13256, EC 6.4.1.-). Catalysed by acetyl-CoA/propionyl-CoA/long-chain acyl-CoA carboxylase, biotin carboxylase, biotin carboxyl carrier protein: accC; propionyl-CoA/long-chain acyl-CoA carboxylase carboxyl transferase subunit: accD1; acyl-CoA carboxylase epsilon subunit: CAPP_02260.
* Meromycolic acid <=> Meromycoloyl-[acp Pks13]. ATP + Meromycolic acid + Acyl-carrier protein <=> AMP + Diphosphate + Meromycoloyl-[acp Pks13] (R13274, EC 6.2.1.-). Catalysed by fatty acyl-AMP ligase FadD32: CAPP_10530.
* Trehalose mycolic-beta-ketoester <=> Trehalose monomycolate. Trehalose monomycolate + NADP+ <=> Trehalose mycolic-beta-ketoester + NADPH + H+ (R13276). Catalysed by mycolic acid reductase: CAPP_09160.
* Trehalose monomycolate <=> Trehalose dimycolate + alpha,alpha-Trehalose. 2 Trehalose monomycolate <=> alpha,alpha-Trehalose + Trehalose dimycolate (R13277, EC 2.3.1.122). Catalysed by diacylglycerol O-acyltransferase / trehalose O-mycolyltransferase / mycolyltransferase Ag85: fbpA3.
* Links Sinigrin and Sinigrin-6-phosphate. Sinigrin + Protein N(pi)-phospho-L-histidine <=> Sinigrin-6-phosphate + Protein histidine (R13791, EC 2.7.1.-). Catalysed by beta-glucoside PTS system EIICBA component: bglF (CAPP_09820).
* UDP-glucose <=> D-Glucose 1-phosphate. UTP + D-Glucose 1-phosphate <=> Diphosphate + UDP-glucose (R00289, EC 2.7.7.9). Catalysed by UTP--glucose-1-phosphate uridylyltransferase: gtaB (CAPP_03520).
* Sucrose <=> D-Fructose. Sucrose + H2O <=> D-Fructose + D-Glucose (R00801, EC 3.2.1.26). Catalysed by beta-fructofuranosidase: scrB (CAPP_04475).
* UDP-glucose <=> alpha,alpha'-Trehalose 6-phosphate. UDP-glucose + alpha-D-Glucose 6-phosphate <=> UDP + alpha,alpha'-Trehalose 6-phosphate (R02737, EC 2.4.1.15). Catalysed by trehalose 6-phosphate synthase: otsA (CAPP_09705).
* alpha,alpha'-Trehalose 6-phosphate <=> alpha,alpha-Trehalose. alpha,alpha'-Trehalose 6-phosphate + H2O <=> alpha,alpha-Trehalose + Orthophosphate (R02778, EC 3.1.3.12). Catalysed by trehalose 6-phosphate phosphatase: otsB (CAPP_09715).
* Links UDP-glucose and UDP-6-sulfoquinovose. UDP-glucose + Sulfite <=> UDP-6-sulfoquinovose + H2O (R05775, EC 3.13.1.1). Catalysed by UDP-sulfoquinovose synthase: galE1 (CAPP_03670).
* Enzyme N6-(dihydrolipoyl)lysine + NAD+ <=> Enzyme N6-(lipoyl)lysine + NADH + H+ (R07618, EC 1.8.1.4). Catalysed by dihydrolipoyl dehydrogenase: lpd.

## Other genes on the map
* ppsA (CAPP_10525): polyketide synthase 13 [K12437]

## Modules complete in this genome
* Valine/isoleucine biosynthesis, pyruvate => valine / 2-oxobutanoate => isoleucine (M00019)
* Cysteine biosynthesis, serine => cysteine (M00021)
* Tryptophan biosynthesis, chorismate => tryptophan (M00023)
* C10-C20 isoprenoid biosynthesis, bacteria (M00364)
* C10-C20 isoprenoid biosynthesis, archaea (M00365)
* Histidine biosynthesis, PRPP => histidine (M00026)
* Glyoxylate cycle (M00012)
* Threonine biosynthesis, aspartate => homoserine => threonine (M00018)
* C5 isoprenoid biosynthesis, non-mevalonate pathway (M00096)
* Leucine biosynthesis, 2-oxoisovalerate => 2-oxoisocaproate (M00432)
* dTDP-L-Rha biosynthesis, Glc-1P => dTDP-L-Rha (M00793)

## Related pathways
* Glycolysis / Gluconeogenesis; Citrate cycle (TCA cycle); Pentose phosphate pathway; Mycolic acid biosynthesis; Ubiquinone and other terpenoid-quinone biosynthesis; Arginine biosynthesis; Purine metabolism; Alanine, aspartate and glutamate metabolism; Glycine, serine and threonine metabolism; Monobactam biosynthesis; Cysteine and methionine metabolism; Valine, leucine and isoleucine degradation; Valine, leucine and isoleucine biosynthesis; Lysine biosynthesis; Carbapenem biosynthesis; Histidine metabolism; Tryptophan metabolism; Phenylalanine, tyrosine and tryptophan biosynthesis; Novobiocin biosynthesis; Cyanoamino acid metabolism; Starch and sucrose metabolism; Streptomycin biosynthesis; Polyketide sugar unit biosynthesis; Acarbose and validamycin biosynthesis; Glycerophospholipid metabolism; alpha-Linolenic acid metabolism; Glyoxylate and dicarboxylate metabolism; Butanoate metabolism; Riboflavin metabolism; Pantothenate and CoA biosynthesis; Porphyrin metabolism; Terpenoid backbone biosynthesis; Biosynthesis of various antibiotics; Biosynthesis of siderophore group nonribosomal peptides
